Vancomycin resistance - Sphingobium sp. TA15
KEGG pathway spta01502
Organism: Sphingobium sp. TA15 (Prokaryotes > Bacteria > Alphaproteobacteria > Sphingobium)
The steps and any description are KEGG's general ones. This genome's genes are matched to them by orthology.
Only part of this genome's gene assignments is listed here.
Class: Human Diseases > Drug resistance: antimicrobial

[Genes]
  mraY (Sj15T_20580): phospho-N-acetylmuramoyl-pentapeptide-transferase [K01000; EC 2.7.8.13]
  alr (Sj15T_08460): alanine racemase [K01775; EC 5.1.1.1]
  ddl (Sj15T_20510): D-alanine-D-alanine ligase [K01921; EC 6.3.2.4]
  murF (Sj15T_20590): UDP-N-acetylmuramoyl-tripeptide--D-alanyl-D-alanine ligase [K01929; EC 6.3.2.10]
  murG (Sj15T_20550): UDP-N-acetylglucosamine--N-acetylmuramyl-(pentapeptide) pyrophosphoryl-undecaprenol N-acetylglucosamine transferase [K02563; EC 2.4.1.227]
